Cardiolipin Biosynthesis CL(i-13:0/a-13:0/a-17:0/i-18:0) (SMP0055328, PW056245)

Organism: Homo sapiens
Category: Metabolite Pathway / Disease

Summary:
Cardiolipin (CL) is an important component of the inner mitochondrial membrane where it constitutes about 20% of the total lipid composition. It is essential for the optimal function of numerous enzymes that are involved in mitochondrial energy metabolism. (Wikipedia) Cardiolipin biosynthesis occurs mainly in the mitochondria, but there also exists an alternative synthesis route for CDP-diacylglycerol that takes place in the endoplasmic reticulum. This second route may supplement this pathway. All membrane-localized enzymes are coloured dark green in the image. First, dihydroxyacetone phosphate (or glycerone phosphate) from glycolysis is used by the cytosolic enzyme glycerol-3-phosphate dehydrogenase [NAD(+)] to synthesize sn-glycerol 3-phosphate. Second, the mitochondrial outer membrane enzyme glycerol-3-phosphate acyltransferase esterifies an acyl-group to the sn-1 position of sn-glycerol 3-phosphate to form 1-acyl-sn-glycerol 3-phosphate (lysophosphatidic acid or LPA). Third, the enzyme 1-acyl-sn-glycerol-3-phosphate acyltransferase converts LPA into phosphatidic acid (PA or 1,2-diacyl-sn-glycerol 3-phosphate) by esterifying an acyl-group to the sn-2 position of the glycerol backbone. PA is then transferred to the inner mitochondrial membrane to continue cardiolipin synthesis. Fourth, magnesium-dependent phosphatidate cytidylyltransferase catalyzes the conversion of PA into CDP-diacylglycerol. Fifth, CDP-diacylglycerol--glycerol-3-phosphate 3-phosphatidyltransferase synthesizes phosphatidylglycerophosphate (PGP). Sixth, phosphatidylglycerophosphatase and protein-tyrosine phosphatase dephosphorylates PGP to form phosphatidylglycerol (PG). Last, cardiolipin synthase catalyzes the synthesis of cardiolipin by transferring a phosphatidyl group from a second CDP-diacylglycerol to PG. It requires a divalent metal cation cofactor. Newly synthesized cardiolipins undergo remodeling, a process carried out by the enzyme tafazzin. A mutated tafazzin gene disrupts this post-synthetic remodeling and causes Barth syndrome (BTHS), an X-linked human disease (PMID: 16973164). BTHS patients seem to lack acyl specificity and consequently, many potential cardiolipin species can exist (PMID: 16226238).

Proteins:
Phosphatidate cytidylyltransferase 2 (CDS2, O95674); Cardiolipin synthase (CRLS1, Q9UJA2); CDP-diacylglycerol--glycerol-3-phosphate 3-phosphatidyltransferase, mitochondrial (PGS1, Q32NB8); Glycerol-3-phosphate acyltransferase 1, mitochondrial (GPAM, Q9HCL2); Glycerol-3-phosphate dehydrogenase [NAD(+)], cytoplasmic (GPD1, P21695); Phosphatidylglycerophosphatase and protein-tyrosine phosphatase 1 (PTPMT1, Q8WUK0); 1-acyl-sn-glycerol-3-phosphate acyltransferase epsilon (AGPAT5, Q9NUQ2)

Metabolites:
Anteisotridecanoyl-CoA; CDP-DG(a-17:0/i-18:0); CDP-DG(i-13:0/a-13:0); CL(i-13:0/a-13:0/a-17:0/i-18:0); Coenzyme A; Cytidine monophosphate; Cytidine triphosphate; Dihydroxyacetone phosphate; Glycerol 3-phosphate; Hydrogen Ion; Isotridecanoyl-CoA; LPA(i-13:0/0:0); NAD; NADH; PA(i-13:0/a-13:0); PG(i-13:0/a-13:0); PGP(i-13:0/a-13:0); Phosphate; Pyrophosphate; Water

Reactions and transport:
1. NADH + Dihydroxyacetone phosphate + Hydrogen Ion => NAD + Glycerol 3-phosphate; enzyme: Glycerol-3-phosphate dehydrogenase [NAD(+)], cytoplasmic (GPD1)
2. Isotridecanoyl-CoA + Glycerol 3-phosphate => Coenzyme A + LPA(i-13:0/0:0); enzyme: Glycerol-3-phosphate acyltransferase 1, mitochondrial (GPAM)
3. Anteisotridecanoyl-CoA + LPA(i-13:0/0:0) => Coenzyme A + PA(i-13:0/a-13:0); enzyme: 1-acyl-sn-glycerol-3-phosphate acyltransferase epsilon (AGPAT5)
4. Cytidine triphosphate + PA(i-13:0/a-13:0) => CDP-DG(i-13:0/a-13:0) + Pyrophosphate; enzyme: Phosphatidate cytidylyltransferase 2 (CDS2); EC 2.7.7.41
5. CDP-DG(i-13:0/a-13:0) + Glycerol 3-phosphate => Cytidine monophosphate + PGP(i-13:0/a-13:0); enzyme: CDP-diacylglycerol--glycerol-3-phosphate 3-phosphatidyltransferase, mitochondrial (PGS1); EC 2.7.8.5
6. PGP(i-13:0/a-13:0) + Water => PG(i-13:0/a-13:0) + Phosphate; enzyme: Phosphatidylglycerophosphatase and protein-tyrosine phosphatase 1 (PTPMT1)
7. CDP-DG(a-17:0/i-18:0) + PG(i-13:0/a-13:0) => Cytidine monophosphate + CL(i-13:0/a-13:0/a-17:0/i-18:0); enzyme: Cardiolipin synthase (CRLS1)

Linked pathways:
Glycolysis via Dihydroxyacetone phosphate

References:
PMID 16678169, PMID 21173190, PMID 22409430, PMID 18238778, PMID 16460752, PMID 24549054, PMID 7772607, PMID 14702039, PMID 17974005